Tryptophan metabolism in [Ruminococcaceae] bacterium CIM:MAG 1403 (metagenomic species pangenome msp_0521)
Subsystem of Gut microbiome atlas model msp_0521, a genome-scale metabolic model of [Ruminococcaceae] bacterium CIM:MAG 1403 (metagenomic species pangenome msp_0521). It holds 5 reactions.
The model file names no subsystems; reactions are grouped by the subsystem or pathway that their identifiers have in BiGG, VMH, KEGG or MetaCyc, so a group may be only a fragment of its pathway.

reaction | equation | compartment | EC | gene rule | PMID
rxn00729: N-Formylanthranilate amidohydrolase | H2O + Formylanthranilate ⇌ Formate + H+ + Anthranilate | cytosol | 3.5.1.9 | - | -
rxn01437: N-Formyl-L-kynurenine amidohydrolase | H2O + N-Formylkynurenine ⇌ Formate + H+ + L-Kynurenine | cytosol | 3.5.1.9 | - | -
rxn03362: Aryl-formylamine amidohydrolase | H2O + 5-Hydroxy-N-formylkynurenine ⇌ Formate + H+ + 5-Hydroxykynurenine | cytosol | 3.5.1.9 | - | -
rxn02219: 3-Indoleacetonitrile aminohydrolase | 2 H2O + 3-Indoleacetonitrile ⇌ NH3 + Indoleacetate | cytosol | 3.5.5.1 | - | -
rxn02222: Indole-3-acetamide amidohydrolase | H2O + Indole-3-acetamide → NH3 + Indoleacetate | cytosol | 3.5.1.4 | - | -